A KEGG organism pathway
Organism: Fervidibacter sacchari (Prokaryotes > Bacteria > Bacteria incertae sedis > Fervidibacter) (part 6 of 6)
Projected from a reference pathway through KEGG orthologs, so not all of it need apply to this organism.

Further reactions
- Pyridoxal phosphate <=> Pyridoxamine phosphate. Pyridoxamine phosphate + H2O + Oxygen <=> Pyridoxal phosphate + Ammonia + Hydrogen peroxide (R00277, EC 1.4.3.5). Catalysed by pyridoxamine 5'-phosphate oxidase: pdxH.
- D-Gluconic acid <=> 6-Phospho-D-gluconate. ATP + D-Gluconic acid <=> ADP + 6-Phospho-D-gluconate (R01737, EC 2.7.1.12). Catalysed by gluconokinase: Q2T83_16800.
- O-Phospho-L-serine <=> L-Cysteine. O-Phospho-L-serine + Hydrogen sulfide <=> L-Cysteine + Orthophosphate (R07274, EC 2.5.1.47). Catalysed by cysteine synthase: cysK.
- Thiamine <=> 5-(2-Hydroxyethyl)-4-methylthiazole + 4-Amino-5-hydroxymethyl-2-methylpyrimidine. Thiamine + H2O <=> 4-Amino-5-hydroxymethyl-2-methylpyrimidine + 5-(2-Hydroxyethyl)-4-methylthiazole + H+ (R02133, EC 3.5.99.2). Catalysed by thiaminase (transcriptional activator TenA): tenA (Q2T83_06500).
- 4-Amino-5-aminomethyl-2-methylpyrimidine <=> 4-Amino-5-hydroxymethyl-2-methylpyrimidine. 4-Amino-5-aminomethyl-2-methylpyrimidine + H2O <=> 4-Amino-5-hydroxymethyl-2-methylpyrimidine + Ammonia (R09993, EC 3.5.99.2). Catalysed by thiaminase (transcriptional activator TenA): tenA.
- Thymine <=> Thymidine. Thymidine + Orthophosphate <=> Thymine + 2-Deoxy-D-ribose 1-phosphate (R01570, EC 2.4.2.2). Catalysed by pyrimidine-nucleoside phosphorylase: Q2T83_09460.
- dTTP <=> dTMP. dTTP + H2O <=> dTMP + Diphosphate (R11323, EC 3.6.1.9, 3.6.1.-). Catalysed by nucleoside triphosphate diphosphatase: mazG; nucleoside triphosphate pyrophosphatase: Q2T83_15255.
- Thymidine <=> dTMP. dTMP + H2O <=> Thymidine + Orthophosphate (R01569, EC 3.1.3.5). Catalysed by 5'/3'-nucleotidase: surE.
- Biotin <=> Biotinyl-5'-AMP. ATP + Biotin <=> Diphosphate + Biotinyl-5'-AMP (R01074, EC 6.3.4.15). Catalysed by BirA family transcriptional regulator, biotin operon repressor / biotin---[acetyl-CoA-carboxylase] ligase: Q2T83_05355.
- Biotinyl-5'-AMP <=> Holo-[carboxylase]. Biotinyl-5'-AMP + Apo-[carboxylase] <=> AMP + Holo-[carboxylase] (R05145, EC 6.3.4.15). Catalysed by BirA family transcriptional regulator, biotin operon repressor / biotin---[acetyl-CoA-carboxylase] ligase: Q2T83_05355.
- 4a-Hydroxytetrahydrobiopterin <=> Dihydrobiopterin. 4a-Hydroxytetrahydrobiopterin <=> Dihydrobiopterin + H2O (R04734, EC 4.2.1.96). Catalysed by 4a-hydroxytetrahydrobiopterin dehydratase: Q2T83_02210.
- O-Acetyl-L-serine <=> S-Sulfo-L-cysteine. O-Acetyl-L-serine + Thiosulfate <=> S-Sulfo-L-cysteine + Acetate (R03132, EC 2.5.1.144). Catalysed by S-sulfo-L-cysteine synthase (O-acetyl-L-serine-dependent): Q2T83_09680.
- Naringenin 7-O-beta-D-glucoside <=> Naringin. Naringin + H2O <=> Naringenin 7-O-beta-D-glucoside + beta-L-Rhamnose (R13064, EC 3.2.1.40). Catalysed by alpha-L-rhamnosidase: Q2T83_00760.
- Naringenin <=> Naringenin 7-O-beta-D-glucoside. Naringenin 7-O-beta-D-glucoside + H2O <=> Naringenin + beta-D-Glucose (R13081, EC 3.2.1.21). Catalysed by beta-glucosidase: Q2T83_09920.
- (S)-4-Hydroxymandelonitrile <=> Dhurrin. Dhurrin + H2O <=> (S)-4-Hydroxymandelonitrile + beta-D-Glucose (R10035, EC 3.2.1.21). Catalysed by beta-glucosidase: Q2T83_09920.
- Reduced FMN <=> Prenylated FMNH2. Dimethylallyl phosphate + Reduced FMN <=> Prenylated FMNH2 + Orthophosphate (R11225, EC 2.5.1.129). Catalysed by flavin prenyltransferase: Q2T83_00755.
- D-Galacturonate <=> D-Galactaro-1,5-lactone. D-Galacturonate + NAD+ <=> D-Galactaro-1,5-lactone + NADH + H+ (R10841, EC 1.1.1.203). Catalysed by uronate dehydrogenase: Q2T83_06270.
- Molybdoenzyme molybdenum cofactor <=> Guanylyl molybdenum cofactor. Molybdoenzyme molybdenum cofactor + GTP <=> Guanylyl molybdenum cofactor + Diphosphate (R11581, EC 2.7.7.77). Catalysed by molybdopterin-guanine dinucleotide biosynthesis protein: mobB (Q2T83_14175).
- Molybdoenzyme molybdenum cofactor <=> Cytidylyl molybdenum cofactor. Molybdoenzyme molybdenum cofactor + CTP <=> Cytidylyl molybdenum cofactor + Diphosphate (R11582, EC 2.7.7.76). Catalysed by molybdenum cofactor cytidylyltransferase: Q2T83_15415.
- Propanoate <=> Propanoyl-CoA. ATP + Propanoate + CoA <=> ADP + Orthophosphate + Propanoyl-CoA (R00920, EC 6.2.1.13). Catalysed by acetate---CoA ligase (ADP-forming): Q2T83_00195.
- Propanoate <=> Propanoyl-CoA. ATP + Propanoate + CoA <=> AMP + Diphosphate + Propanoyl-CoA (R00925, EC 6.2.1.1). Catalysed by acetyl-CoA synthetase: acs.
- D-Tagatose 6-phosphate <=> D-Tagatose 1,6-bisphosphate. D-Tagatose 6-phosphate + ATP <=> D-Tagatose 1,6-bisphosphate + ADP (R03236, EC 2.7.1.11). Catalysed by 6-phosphofructokinase 1: pfkA; ATP-dependent phosphofructokinase / diphosphate-dependent phosphofructokinase: pfp.
- D-Tagatose 1,6-bisphosphate <=> D-Glyceraldehyde 3-phosphate. D-Tagatose 1,6-bisphosphate <=> Glycerone phosphate + D-Glyceraldehyde 3-phosphate (R01069, EC 4.1.2.40). Catalysed by tagatose 1,6-diphosphate aldolase: Q2T83_14090.
- D-Tagatose 6-phosphate <=> D-Tagatose 1,6-bisphosphate. CTP + D-Tagatose 6-phosphate <=> CDP + D-Tagatose 1,6-bisphosphate (R03237, EC 2.7.1.11). Catalysed by 6-phosphofructokinase 1: pfkA.
- D-Tagatose 6-phosphate <=> D-Tagatose 1,6-bisphosphate. UTP + D-Tagatose 6-phosphate <=> UDP + D-Tagatose 1,6-bisphosphate (R03238, EC 2.7.1.11). Catalysed by 6-phosphofructokinase 1: pfkA.
- D-Tagatose 6-phosphate <=> D-Tagatose 1,6-bisphosphate. ITP + D-Tagatose 6-phosphate <=> IDP + D-Tagatose 1,6-bisphosphate (R03239, EC 2.7.1.11). Catalysed by 6-phosphofructokinase 1: pfkA.
- myo-Inositol 4-phosphate <=> myo-Inositol. myo-Inositol 4-phosphate + H2O <=> myo-Inositol + Orthophosphate (R01186, EC 3.1.3.25). Catalysed by myo-inositol-1(or 4)-monophosphatase: Q2T83_10625.
- Putrescine <=> 4-Aminobutyraldehyde. Putrescine + 2-Oxoglutarate <=> 4-Aminobutyraldehyde + L-Glutamate (R01155, EC 2.6.1.82). Catalysed by putrescine aminotransferase: Q2T83_00790.
- Creatinine <=> Creatine. Creatinine + H2O <=> Creatine (R01884, EC 3.5.2.10). Catalysed by creatinine amidohydrolase: Q2T83_13165.
- 3'-Phosphoadenylyl sulfate <=> Adenylyl sulfate. 3'-Phosphoadenylyl sulfate + H2O <=> Adenylyl sulfate + Orthophosphate (R00508, EC 3.1.3.7). Catalysed by bifunctional oligoribonuclease and PAP phosphatase NrnA: Q2T83_12310.
- Parapyruvate <=> Pyruvate. Parapyruvate <=> 2 Pyruvate (R00008, EC 4.1.3.17). Catalysed by 4-hydroxy-4-methyl-2-oxoglutarate aldolase: Q2T83_04330.
- Arabinan <=> L-Arabinose. Arabinan + H2O <=> Arabinan + L-Arabinose (R01762, EC 3.2.1.55). Catalysed by alpha-L-arabinofuranosidase: Q2T83_07555.
- Raffinose <=> Sucrose. Raffinose + H2O <=> D-Galactose + Sucrose (R01103, EC 3.2.1.22). Catalysed by alpha-galactosidase: Q2T83_06375.
- Raffinose <=> Melibiose. Raffinose + H2O <=> Melibiose + D-Fructose (R02410, EC 3.2.1.26). Catalysed by beta-fructofuranosidase: Q2T83_00715.
- Melibiose <=> D-Glucose. Melibiose + H2O <=> D-Galactose + D-Glucose (R01101, EC 3.2.1.22). Catalysed by alpha-galactosidase: Q2T83_06375.
- Stachyose <=> D-Gal alpha 1->6D-Gal alpha 1->6D-Glucose. Stachyose + H2O <=> D-Gal alpha 1->6D-Gal alpha 1->6D-Glucose + D-Fructose (R03635, EC 3.2.1.26). Catalysed by beta-fructofuranosidase: Q2T83_00715.
- D-Gal alpha 1->6D-Gal alpha 1->6D-Glucose <=> D-Galactose. D-Gal alpha 1->6D-Gal alpha 1->6D-Glucose + H2O <=> D-Galactose + Melibiose (R05549, EC 3.2.1.22). Catalysed by alpha-galactosidase: Q2T83_06375.
- Raffinose <=> Stachyose. Stachyose + H2O <=> Raffinose + D-Galactose (R03634, EC 3.2.1.22). Catalysed by alpha-galactosidase: Q2T83_06375.
- sn-Glycerol 3-phosphate <=> 1-Acyl-sn-glycerol 3-phosphate. Acyl phosphate + sn-Glycerol 3-phosphate <=> 1-Acyl-sn-glycerol 3-phosphate + Orthophosphate (R12241, EC 2.3.1.275). Catalysed by acyl phosphate:glycerol-3-phosphate acyltransferase: Q2T83_17855.
- 1,2-Diacyl-sn-glycerol <=> Phosphatidate. ATP + 1,2-Diacyl-sn-glycerol <=> ADP + Phosphatidate (R02240, EC 2.7.1.107). Catalysed by diacylglycerol kinase (ATP): Q2T83_15855.
- Lactosylceramide <=> Globotriaosylceramide. H2O + Globotriaosylceramide <=> D-Galactose + Lactosylceramide (R05961, EC 3.2.1.22). Catalysed by alpha-galactosidase: Q2T83_06375.
- 4-(4-Deoxy-alpha-D-gluc-4-enuronosyl)-D-galacturonate <=> 5-Dehydro-4-deoxy-D-glucuronate. 4-(4-Deoxy-alpha-D-gluc-4-enuronosyl)-D-galacturonate <=> 2 5-Dehydro-4-deoxy-D-glucuronate (R04382, EC 4.2.2.6). Catalysed by oligogalacturonide lyase: Q2T83_02495, Q2T83_04215, Q2T83_13525.
- Digalacturonate <=> 4-Deoxy-L-threo-hex-4-enopyranuronate. Digalacturonate <=> 4-Deoxy-L-threo-hex-4-enopyranuronate + D-Galacturonate (R13198, EC 4.2.2.6). Catalysed by oligogalacturonide lyase: Q2T83_02495, Q2T83_04215, Q2T83_13525.
- CDP-diacylglycerol <=> Phosphatidylglycerophosphate. CDP-diacylglycerol + sn-Glycerol 3-phosphate <=> CMP + Phosphatidylglycerophosphate (R01801, EC 2.7.8.5). Catalysed by CDP-diacylglycerol---glycerol-3-phosphate 3-phosphatidyltransferase: Q2T83_02125.
- D-Glucose 6-phosphate <=> D-Glucose. ATP + D-Glucose <=> ADP + D-Glucose 6-phosphate (R00299, EC 2.7.1.2). Catalysed by glucokinase: Q2T83_00735, Q2T83_05010, Q2T83_15820.
- D-Glucose 6-phosphate <=> D-Fructose 6-phosphate (R00771, EC 5.3.1.9). Catalysed by glucose-6-phosphate isomerase, archaeal: Q2T83_00730.
- Glutathione <=> Cys-Gly. Glutathione + H2O <=> Cys-Gly + L-Glutamate (R00494, EC 3.4.19.13). Catalysed by gamma-glutamyltranspeptidase / glutathione hydrolase: Q2T83_05180, ggt (Q2T83_06430).
- Cys-Gly <=> Glycine + L-Cysteine. Cys-Gly + H2O <=> L-Cysteine + Glycine (R00899, EC 3.4.11.1). Catalysed by leucyl aminopeptidase: Q2T83_15070.
- Glutathione <=> (5-L-Glutamyl)-L-amino acid. Glutathione + L-Amino acid <=> Cys-Gly + (5-L-Glutamyl)-L-amino acid (R01262, EC 2.3.2.2). Catalysed by gamma-glutamyltranspeptidase / glutathione hydrolase: Q2T83_05180, ggt.
- R-S-Glutathione <=> R-S-Cysteinylglycine. R-S-Glutathione + H2O <=> R-S-Cysteinylglycine + L-Glutamate (R03916, EC 2.3.2.2). Catalysed by gamma-glutamyltranspeptidase / glutathione hydrolase: Q2T83_05180, ggt.
- R-S-Cysteinylglycine <=> S-Substituted L-cysteine. R-S-Cysteinylglycine + H2O <=> S-Substituted L-cysteine + Glycine (R04951, EC 3.4.11.1). Catalysed by leucyl aminopeptidase: Q2T83_15070.
- L-Fucose <=> L-Fuculose (R03163, EC 5.3.1.25, 5.3.1.3). Catalysed by L-fucose/D-arabinose isomerase: Q2T83_08640.
- L-Fuculose 1-phosphate <=> Glycerone phosphate. L-Fuculose 1-phosphate <=> Glycerone phosphate + (S)-Lactaldehyde (R02262, EC 4.1.2.17). Catalysed by L-fuculose-phosphate aldolase: Q2T83_12415.
- 4-Carboxy-4-hydroxy-2-oxoadipate <=> Oxaloacetate. 4-Carboxy-4-hydroxy-2-oxoadipate <=> Oxaloacetate + Pyruvate (R00350, EC 4.1.3.17). Catalysed by 4-hydroxy-4-methyl-2-oxoglutarate aldolase: Q2T83_04330.
- L-Asparagine <=> L-Aspartate. ATP + L-Aspartate + L-Glutamine + H2O <=> AMP + Diphosphate + L-Asparagine + L-Glutamate (R00578, EC 6.3.5.4). Catalysed by asparagine synthase (glutamine-hydrolysing): asnB (Q2T83_07880).
- ITP <=> IMP. ITP + H2O <=> IMP + Diphosphate (R00720, EC 3.6.1.66). Catalysed by XTP/dITP diphosphohydrolase: rdgB; nucleoside triphosphate diphosphatase: mazG.
- ITP <=> IDP. ATP + IDP <=> ADP + ITP (R00722, EC 2.7.4.6). Catalysed by nucleoside-diphosphate kinase: ndk.
- Dolichyl phosphate D-mannose <=> GDP-mannose + Dolichyl phosphate. GDP-mannose + Dolichyl phosphate <=> GDP + Dolichyl phosphate D-mannose (R01009, EC 2.4.1.83). Catalysed by dolichol-phosphate mannosyltransferase: Q2T83_02265.
- D-Ribose <=> D-Ribose 5-phosphate. ATP + D-Ribose <=> ADP + D-Ribose 5-phosphate (R01051, EC 2.7.1.15). Catalysed by ribokinase: rbsK (Q2T83_13365).
- ADP-ribose <=> D-Ribose 5-phosphate. ADP-ribose + H2O <=> AMP + D-Ribose 5-phosphate (R01054, EC 3.6.1.13, 3.6.1.-). Catalysed by ADP-ribose diphosphatase: Q2T83_17085.
- Acyl-[acyl-carrier protein] <=> trans-2,3-Dehydroacyl-[acyl-carrier protein]. Acyl-[acyl-carrier protein] + NADP+ <=> trans-2,3-Dehydroacyl-[acyl-carrier protein] + NADPH + H+ (R01404, EC 1.3.1.10). Catalysed by enoyl-[acyl-carrier protein] reductase I: Q2T83_02845.
- 2-Dehydro-3-deoxy-D-xylonate <=> 2,5-Dioxopentanoate. 2-Dehydro-3-deoxy-D-xylonate <=> 2,5-Dioxopentanoate + H2O (R09186, EC 4.2.1.141). Catalysed by 2-dehydro-3-deoxy-D-arabinonate dehydratase: Q2T83_14800.
- D-Xylose <=> D-Xylulose (R01432, EC 5.3.1.5). Catalysed by xylose isomerase: Q2T83_17470.
- Cob(I)alamin <=> Cobamide coenzyme. ATP + Cob(I)alamin <=> Triphosphate + Cobamide coenzyme (R01492, EC 2.5.1.17). Catalysed by cob(I)alamin adenosyltransferase: Q2T83_00495.
- Deoxycytidine <=> dCMP. dCMP + H2O <=> Deoxycytidine + Orthophosphate (R01664, EC 3.1.3.5). Catalysed by 5'/3'-nucleotidase: surE.
- Pyridoxal <=> Pyridoxamine. Pyridoxamine + H2O + Oxygen <=> Pyridoxal + Ammonia + Hydrogen peroxide (R01710, EC 1.4.3.5). Catalysed by pyridoxamine 5'-phosphate oxidase: pdxH.
- Pyridoxal <=> Pyridoxine. Pyridoxine + Oxygen <=> Pyridoxal + Hydrogen peroxide (R01711, EC 1.4.3.5). Catalysed by pyridoxamine 5'-phosphate oxidase: pdxH.
- (R)-S-Lactoylglutathione <=> (R)-Lactate. (R)-S-Lactoylglutathione + H2O <=> Glutathione + (R)-Lactate (R01736, EC 3.1.2.6). Catalysed by hydroxyacylglutathione hydrolase: Q2T83_15085.
- Nicotinamide-beta-riboside <=> Nicotinamide D-ribonucleotide. Nicotinamide D-ribonucleotide + H2O <=> Nicotinamide-beta-riboside + Orthophosphate (R02323, EC 3.1.3.5). Catalysed by 5'/3'-nucleotidase: surE.
- Nicotinamide D-ribonucleotide <=> NAD+. NAD+ + H2O <=> AMP + Nicotinamide D-ribonucleotide (R00103, EC 3.6.1.9). Catalysed by nucleoside triphosphate diphosphatase: mazG.
- Nicotinamide D-ribonucleotide <=> NAD+. ATP + Nicotinamide D-ribonucleotide <=> Diphosphate + NAD+ (R00137, EC 2.7.7.18). Catalysed by nicotinate-nucleotide adenylyltransferase: Q2T83_02890, nadD.
- L-Rhamnulose <=> L-Rhamnulose 1-phosphate. ATP + L-Rhamnulose <=> ADP + L-Rhamnulose 1-phosphate (R03014, EC 2.7.1.5). Catalysed by rhamnulokinase: Q2T83_08445.
- 2,4-Diketo-3-deoxy-L-fuconate <=> (S)-Lactate. 2,4-Diketo-3-deoxy-L-fuconate + H2O <=> (S)-Lactate + Pyruvate (R10691, EC 3.7.1.26). Catalysed by 2,4-didehydro-3-deoxy-L-rhamnonate hydrolase: Q2T83_02540.
- Deoxycytidine <=> Deoxyuridine. Deoxycytidine + H2O <=> Deoxyuridine + Ammonia (R02485, EC 3.5.4.5). Catalysed by cytidine deaminase: Q2T83_14820.
- Deoxyuridine <=> dUMP. dUMP + H2O <=> Deoxyuridine + Orthophosphate (R02102, EC 3.1.3.5). Catalysed by 5'/3'-nucleotidase: surE.
- Deoxyuridine <=> Uracil. Deoxyuridine + Orthophosphate <=> Uracil + 2-Deoxy-D-ribose 1-phosphate (R02484, EC 2.4.2.2). Catalysed by pyrimidine-nucleoside phosphorylase: Q2T83_09460.
- beta-D-Fructose 6-phosphate <=> alpha-D-Glucose 6-phosphate. alpha-D-Glucose 6-phosphate <=> beta-D-Fructose 6-phosphate (R02740, EC 5.3.1.9). Catalysed by glucose-6-phosphate isomerase, archaeal: Q2T83_00730.
- 2-Deoxy-D-ribose 1-phosphate <=> 2-Deoxy-D-ribose 5-phosphate (R02749, EC 5.4.2.7). Catalysed by phosphopentomutase: Q2T83_15585.
- 2-Deoxy-D-ribose 5-phosphate <=> D-Glyceraldehyde 3-phosphate. 2-Deoxy-D-ribose 5-phosphate <=> D-Glyceraldehyde 3-phosphate + Acetaldehyde (R01066, EC 4.1.2.4). Catalysed by deoxyribose-phosphate aldolase: deoC (Q2T83_16855).
- 2-Deoxy-D-ribose 5-phosphate <=> Deoxyribose. 2-Deoxy-D-ribose 5-phosphate + ADP <=> Deoxyribose + ATP (R02750, EC 2.7.1.15). Catalysed by ribokinase: rbsK.
- 3-Oxoacyl-[acyl-carrier protein] <=> (3R)-3-Hydroxyacyl-[acyl-carrier protein]. (3R)-3-Hydroxyacyl-[acyl-carrier protein] + NADP+ <=> 3-Oxoacyl-[acyl-carrier protein] + NADPH + H+ (R02767, EC 1.1.1.100). Catalysed by 3-oxoacyl-[acyl-carrier protein] reductase: fabG, Q2T83_05330.
- (3R)-3-Hydroxyacyl-[acyl-carrier protein] <=> trans-2,3-Dehydroacyl-[acyl-carrier protein]. (3R)-3-Hydroxyacyl-[acyl-carrier protein] <=> trans-2,3-Dehydroacyl-[acyl-carrier protein] + H2O (R10208, EC 4.2.1.59). Catalysed by 3-hydroxyacyl-[acyl-carrier-protein] dehydratase: fabZ.
- UDP-N-acetylmuramoyl-L-alanine <=> UDP-N-acetylmuramoyl-L-alanyl-D-glutamate. ATP + UDP-N-acetylmuramoyl-L-alanine + D-Glutamate <=> ADP + Orthophosphate + UDP-N-acetylmuramoyl-L-alanyl-D-glutamate (R02783, EC 6.3.2.9). Catalysed by UDP-N-acetylmuramoylalanine--D-glutamate ligase: murD (Q2T83_03195).
- UDP-N-acetylmuramoyl-L-alanyl-gamma-D-glutamyl-L-lysine <=> UDPMurNAc(oyl-L-Ala-D-gamma-Glu-L-Lys-D-Ala-D-Ala). ATP + UDP-N-acetylmuramoyl-L-alanyl-gamma-D-glutamyl-L-lysine + D-Alanyl-D-alanine <=> ADP + Orthophosphate + UDPMurNAc(oyl-L-Ala-D-gamma-Glu-L-Lys-D-Ala-D-Ala) (R04573, EC 6.3.2.10). Catalysed by UDP-N-acetylmuramoyl-tripeptide--D-alanyl-D-alanine ligase: murF.
- UDPMurNAc(oyl-L-Ala-D-gamma-Glu-L-Lys-D-Ala-D-Ala) <=> MurAc(oyl-L-Ala-D-gamma-Glu-L-Lys-D-Ala-D-Ala)-diphospho-undecaprenol. UDPMurNAc(oyl-L-Ala-D-gamma-Glu-L-Lys-D-Ala-D-Ala) + di-trans,poly-cis-Undecaprenyl phosphate <=> UMP + MurAc(oyl-L-Ala-D-gamma-Glu-L-Lys-D-Ala-D-Ala)-diphospho-undecaprenol (R05629, EC 2.7.8.13). Catalysed by phospho-N-acetylmuramoyl-pentapeptide-transferase: mraY.
- MurAc(oyl-L-Ala-D-gamma-Glu-L-Lys-D-Ala-D-Ala)-diphospho-undecaprenol <=> Undecaprenyl-diphospho-N-acetylmuramoyl-(N-acetylglucosamine)-L-alanyl-gamma-D-glutamyl-L-lysyl-D-alanyl-D-alanine. MurAc(oyl-L-Ala-D-gamma-Glu-L-Lys-D-Ala-D-Ala)-diphospho-undecaprenol + UDP-N-acetyl-alpha-D-glucosamine <=> Undecaprenyl-diphospho-N-acetylmuramoyl-(N-acetylglucosamine)-L-alanyl-gamma-D-glutamyl-L-lysyl-D-alanyl-D-alanine + UDP (R05662, EC 2.4.1.227). Catalysed by UDP-N-acetylglucosamine--N-acetylmuramyl-(pentapeptide) pyrophosphoryl-undecaprenol N-acetylglucosamine transferase: murG.
- XTP <=> Xanthosine 5'-phosphate. XTP + H2O <=> Xanthosine 5'-phosphate + Diphosphate (R02720, EC 3.6.1.66). Catalysed by XTP/dITP diphosphohydrolase: rdgB.
- Pantetheine <=> Pantetheine 4'-phosphate. ATP + Pantetheine <=> ADP + Pantetheine 4'-phosphate (R02971, EC 2.7.1.33). Catalysed by type III pantothenate kinase: Q2T83_13700.
- 3-Mercaptolactate <=> Mercaptopyruvate. 3-Mercaptolactate + NAD+ <=> Mercaptopyruvate + NADH + H+ (R03104, EC 1.1.1.27). Catalysed by L-lactate dehydrogenase: Q2T83_00295, Q2T83_10710.
- UDP-N-acetylmuramoyl-L-alanine <=> UDP-N-acetylmuramate. ATP + UDP-N-acetylmuramate + L-Alanine <=> ADP + Orthophosphate + UDP-N-acetylmuramoyl-L-alanine (R03193, EC 6.3.2.8). Catalysed by UDP-N-acetylmuramate--alanine ligase: murC (Q2T83_05795).
- 2',3'-Cyclic AMP <=> 3'-AMP. 2',3'-Cyclic AMP + H2O <=> 3'-AMP (R03537, EC 3.1.4.16). Catalysed by 2',3'-cyclic-nucleotide 2'-phosphodiesterase: Q2T83_04530.
- 3'-AMP <=> Adenosine. 3'-AMP + H2O <=> Adenosine + Orthophosphate (R01562, EC 3.1.3.6). Catalysed by 5'/3'-nucleotidase: surE.
- 2',3'-Cyclic UMP <=> 3'-UMP. 2',3'-Cyclic UMP + H2O <=> 3'-UMP (R03538, EC 3.1.4.16). Catalysed by 2',3'-cyclic-nucleotide 2'-phosphodiesterase: Q2T83_04530.
- 3'-UMP <=> Uridine. 3'-UMP + H2O <=> Uridine + Orthophosphate (R01877, EC 3.1.3.6). Catalysed by 5'/3'-nucleotidase: surE.
- Carbamate <=> Carbamoyl phosphate. ATP + Carbamate <=> ADP + Carbamoyl phosphate (R01395, EC 6.3.5.5). Catalysed by carbamoyl-phosphate synthase large subunit: carB; carbamoyl-phosphate synthase small subunit: carA.
- D-Allose 6-phosphate <=> D-Allulose 6-phosphate (R09030, EC 5.3.1.6). Catalysed by ribose 5-phosphate isomerase B: Q2T83_17340.
- L-Selenocysteine <=> L-Alanine + Hydrogen selenide. L-Selenocysteine + Reduced acceptor <=> Hydrogen selenide + L-Alanine + Acceptor (R03599, EC 4.4.1.16). Catalysed by cysteine desulfurase / selenocysteine lyase: Q2T83_03360.
- Hydrogen selenide <=> Selenophosphoric acid. ATP + Hydrogen selenide + H2O <=> AMP + Selenophosphoric acid + Orthophosphate (R03595, EC 2.7.9.3). Catalysed by selenide, water dikinase: selD (Q2T83_15890).
- Selenophosphoric acid <=> L-Selenocysteinyl-tRNA(Sec). L-Seryl-tRNA(Sec) + Selenophosphoric acid <=> L-Selenocysteinyl-tRNA(Sec) + Orthophosphate (R08219, EC 2.9.1.1). Catalysed by L-seryl-tRNA(Ser) seleniumtransferase: selA (Q2T83_14945).
- Phylloquinone <=> Phylloquinol. Phylloquinone + NADH + H+ <=> Phylloquinol + NAD+ (R03816, EC 1.6.5.2). Catalysed by NAD(P)H dehydrogenase (quinone): Q2T83_09175.
- Glutaminyl-tRNA <=> L-Glutamyl-tRNA(Gln). Glutaminyl-tRNA + L-Glutamate + Orthophosphate + ADP <=> L-Glutamyl-tRNA(Gln) + L-Glutamine + ATP + H2O (R03905, EC 6.3.5.7). Catalysed by aspartyl-tRNA(Asn)/glutamyl-tRNA(Gln) amidotransferase subunit A: gatA (Q2T83_02555); aspartyl-tRNA(Asn)/glutamyl-tRNA(Gln) amidotransferase subunit B: gatB (Q2T83_10055); aspartyl-tRNA(Asn)/glutamyl-tRNA(Gln) amidotransferase subunit C: gatC (Q2T83_08450).
- 2',3'-Cyclic CMP <=> 3'-CMP. 2',3'-Cyclic CMP + H2O <=> 3'-CMP (R03929, EC 3.1.4.16). Catalysed by 2',3'-cyclic-nucleotide 2'-phosphodiesterase: Q2T83_04530.
- 3'-CMP <=> Cytidine. 3'-CMP + H2O <=> Cytidine + Orthophosphate (R02370, EC 3.1.3.6). Catalysed by 5'/3'-nucleotidase: surE.
- alpha-D-Galactosyl-(1->4)-beta-D-galactosyl-(1->4)-beta-D-glucosyl-(1<->1)-ceramide <=> Lactosylceramide. alpha-D-Galactosyl-(1->4)-beta-D-galactosyl-(1->4)-beta-D-glucosyl-(1<->1)-ceramide + H2O <=> D-Galactose + Lactosylceramide (R03618, EC 3.2.1.22). Catalysed by alpha-galactosidase: Q2T83_06375.
- Phenylpropanoate <=> cis-3-(Carboxy-ethyl)-3,5-cyclo-hexadiene-1,2-diol. Phenylpropanoate + Oxygen + NADH + H+ <=> cis-3-(Carboxy-ethyl)-3,5-cyclo-hexadiene-1,2-diol + NAD+ (R06782, EC 1.14.12.19). Catalysed by 3-phenylpropionate/trans-cinnamate dioxygenase ferredoxin component: Q2T83_03375.
- Selenohomocysteine <=> L-Selenomethionine. Selenohomocysteine + 5-Methyltetrahydropteroyltri-L-glutamate <=> L-Selenomethionine + Tetrahydropteroyltri-L-glutamate (R09365, EC 2.1.1.13, 2.1.1.14). Catalysed by 5-methyltetrahydrofolate--homocysteine methyltransferase: Q2T83_03800; 5-methyltetrahydropteroyltriglutamate--homocysteine methyltransferase: Q2T83_09705, Q2T83_17455, Q2T83_17885; methionine synthase / methylenetetrahydrofolate reductase (NADH): Q2T83_15150.
- L-Selenomethionine <=> Selenomethionyl-tRNA(Met). ATP + L-Selenomethionine + tRNA(Met) <=> AMP + Diphosphate + Selenomethionyl-tRNA(Met) (R04773, EC 6.1.1.10). Catalysed by methionyl-tRNA synthetase: metG (Q2T83_00750).
- 2',3'-Cyclic GMP <=> Guanosine 3'-phosphate. 2',3'-Cyclic GMP + H2O <=> Guanosine 3'-phosphate (R05135, EC 3.1.4.16). Catalysed by 2',3'-cyclic-nucleotide 2'-phosphodiesterase: Q2T83_04530.
- Guanosine 3'-phosphate <=> Guanosine. Guanosine 3'-phosphate + H2O <=> Guanosine + Orthophosphate (R02148, EC 3.1.3.6). Catalysed by 5'/3'-nucleotidase: surE.
- Chloroacetic acid <=> Glycolate. Chloroacetic acid + H2O <=> Glycolate + Hydrochloric acid (R05287, EC 3.8.1.2). Catalysed by 2-haloacid dehalogenase: Q2T83_01710.
- 3-Fluoro-cis,cis-muconate <=> 4-Fluoromuconolactone (R08116, EC 5.5.1.1). Catalysed by muconate cycloisomerase: Q2T83_01345.
- 1D-chiro-Inositol <=> 1-Keto-D-chiro-inositol. 1D-chiro-Inositol + NAD+ <=> 1-Keto-D-chiro-inositol + NADH + H+ (R09951, EC 1.1.1.369). Catalysed by myo-inositol 2-dehydrogenase / D-chiro-inositol 1-dehydrogenase: Q2T83_04895.
- Linamarin <=> Acetone cyanohydrin. Linamarin + H2O <=> Acetone cyanohydrin + beta-D-Glucose (R10040, EC 3.2.1.21). Catalysed by beta-glucosidase: Q2T83_09920.
- (S)-2-Aminobutanoate <=> 2-Oxobutanoate. (S)-2-Aminobutanoate + 2-Oxoglutarate <=> 2-Oxobutanoate + L-Glutamate (R10991, EC 2.6.1.42). Catalysed by branched-chain amino acid aminotransferase: Q2T83_16400, ilvE.
- H. pylori KDO2-lipid IVA <=> Stearoyl-KDO2-lipid IVA. Octadecanoyl-[acyl-carrier protein] + H. pylori KDO2-lipid IVA <=> Stearoyl-KDO2-lipid IVA + Acyl-carrier protein (R12193, EC 2.3.1.-). Catalysed by Kdo2-lipid IVA lauroyltransferase/acyltransferase: Q2T83_00125.
- Acyl-[acyl-carrier protein] <=> Acyl phosphate. Acyl-[acyl-carrier protein] + Orthophosphate <=> Acyl phosphate + Acyl-carrier protein (R12240, EC 2.3.1.274). Catalysed by phosphate acyltransferase: plsX (Q2T83_05265).
- Daidzin <=> Daidzein. Daidzin + H2O <=> Daidzein + beta-D-Glucose (R13051, EC 3.2.1.21). Catalysed by beta-glucosidase: Q2T83_09920.
- D-Cysteate <=> Pyruvate. D-Cysteate + H2O <=> Pyruvate + HSO3- + Ammonia (R13759). Catalysed by L-cysteate sulfo-lyase: Q2T83_05065.
- Acyl-[acyl-carrier protein] + Malonyl-[acyl-carrier protein] <=> 3-Oxoacyl-[acyl-carrier protein] + CO2 + Acyl-carrier protein (R02768, EC 2.3.1.179). Catalysed by 3-oxoacyl-[acyl-carrier-protein] synthase II: fabF.

Other genes on the map
- atpB (Q2T83_00065): F0F1 ATP synthase subunit [K02108]
- atpF (Q2T83_00075): F0F1 ATP synthase subunit [K02109]
- atpA (Q2T83_00090): F0F1 ATP synthase subunit alpha [K02111; EC 7.1.2.2, 7.2.2.1]
- atpD (Q2T83_13740): F0F1 ATP synthase subunit beta [K02112; EC 7.1.2.2, 7.2.2.1]
- atpH (Q2T83_00080): ATP synthase F1 subunit delta [K02113]
- atpC (Q2T83_04545): ATP synthase F1 subunit epsilon [K02114]
- atpG (Q2T83_00105): ATP synthase F1 subunit gamma [K02115]
- Q2T83_17755: cytochrome c oxidase subunit I [K02274; EC 7.1.1.9]
- coxB (Q2T83_17750): cytochrome c oxidase subunit II [K02275; EC 7.1.1.9]
- Q2T83_17770: cytochrome c oxidase subunit 3 [K02276; EC 7.1.1.9]
- Q2T83_17775: cytochrome c oxidase subunit 3 [K02276; EC 7.1.1.9]
- nagB (Q2T83_05945): glucosamine-6-phosphate deaminase [K02564; EC 3.5.99.6]
- Q2T83_13185: glycosyltransferase family 9 protein [K02841; EC 2.4.99.23]
- Q2T83_07850: glycosyltransferase family 9 protein [K02843; EC 2.4.99.24]
- Q2T83_03735: PBP1A family penicillin-binding protein [K05366; EC 2.4.99.28, 3.4.16.4]
- mrdA (Q2T83_16775): penicillin-binding protein 2 [K05515; EC 3.4.16.4]
- Q2T83_06995: D-alanyl-D-alanine carboxypeptidase family protein [K07258; EC 3.4.16.4]
- dacB (Q2T83_03720): D-alanyl-D-alanine carboxypeptidase/D-alanyl-D-alanine-endopeptidase [K07259; EC 3.4.16.4, 3.4.21.-]
- Q2T83_01775: penicillin-binding protein 2 [K08384]

The pathway described above: Metabolic pathways - Fervidibacter sacchari
KEGG pathway fsh01100

Modules complete in this genome
- Lysine biosynthesis, DAP aminotransferase pathway, aspartate => lysine (M00527)
- Valine/isoleucine biosynthesis, pyruvate => valine / 2-oxobutanoate => isoleucine (M00019)
- Cysteine biosynthesis, serine => cysteine (M00021)
- Tryptophan biosynthesis, chorismate => tryptophan (M00023)
- Ornithine biosynthesis, glutamate => ornithine (M00028)
- De novo purine biosynthesis, PRPP + glutamine => IMP (M00048)
- Adenine ribonucleotide biosynthesis, IMP => ADP,ATP (M00049)
- Guanine ribonucleotide biosynthesis, IMP => GDP,GTP (M00050)
- Pyrimidine ribonucleotide biosynthesis, UMP => UDP/UTP,CDP/CTP (M00052)
- Deoxyribonucleotide biosynthesis, ADP/GDP/CDP/UDP => dATP/dGTP/dCTP/dUTP (M00053)
- beta-Oxidation, acyl-CoA synthesis (M00086)
- Polyamine biosynthesis, arginine => agmatine => putrescine => spermidine (M00133)
- CMP-KDO biosynthesis, ribulose-5P => CMP-KDO (M00063)
- NADH:quinone oxidoreductase, prokaryotes (M00144)
- Citrate cycle, first carbon oxidation, oxaloacetate => 2-oxoglutarate (M00010)
- Glycolysis, core module involving three-carbon compounds (M00002)
- PRPP biosynthesis, ribose-5P => PRPP (M00005)
- Pentose phosphate pathway, oxidative phase, glucose-6P => ribulose-5P (M00006)
- Glycolysis (Embden-Meyerhof pathway), glucose => pyruvate (M00001)
- NAD biosynthesis, aspartate => quinolinate => NAD (M00115)
- Proline biosynthesis, glutamate => proline (M00015)
- Threonine biosynthesis, aspartate => homoserine => threonine (M00018)
- Coenzyme A biosynthesis, pantothenate => CoA (M00120)
- Cytochrome c oxidase, prokaryotes (M00155)
- UDP-Glc biosynthesis, Glc => UDP-Glc (M00549)
- Glycine cleavage system (M00621)
- UDP-Gal biosynthesis, Gal => UDP-Gal (M00554)
- Isoleucine biosynthesis, threonine => 2-oxobutanoate => isoleucine (M00570)
- F-type ATPase, prokaryotes and chloroplasts (M00157)
- Leucine biosynthesis, 2-oxoisovalerate => 2-oxoisocaproate (M00432)
- Fatty acid biosynthesis, initiation (M00082)
- Fatty acid biosynthesis, elongation (M00083)
- CAM (Crassulacean acid metabolism), dark (M00168)
- Arginine biosynthesis, ornithine => arginine (M00844)
- dTDP-L-Rha biosynthesis, Glc-1P => dTDP-L-Rha (M00793)
- Glycogen biosynthesis, glucose-1P => glycogen/starch (M00854)
- Molybdenum cofactor biosynthesis, GTP => molybdenum cofactor (M00880)
- Pyridoxal phosphate biosynthesis, R5P + glyceraldehyde-3P + glutamine => pyridoxal-P (M00916)
- Thiamine biosynthesis, archaea, AIR (+ NAD+) => TMP/TPP (M00896)
- UDP-GlcA/GalA biosynthesis, UDP-Glc => UDP-GlcA => UDP-GalA (M00999)

Related pathways
- Glycolysis / Gluconeogenesis; Citrate cycle (TCA cycle); Pentose phosphate pathway; Pentose and glucuronate interconversions; Fructose and mannose metabolism; Galactose metabolism; Ascorbate and aldarate metabolism; Fatty acid biosynthesis; Ubiquinone and other terpenoid-quinone biosynthesis; Oxidative phosphorylation; Arginine biosynthesis; Purine metabolism; Pyrimidine metabolism; Alanine, aspartate and glutamate metabolism; Glycine, serine and threonine metabolism; Monobactam biosynthesis; Cysteine and methionine metabolism; Valine, leucine and isoleucine degradation; Valine, leucine and isoleucine biosynthesis; Lysine biosynthesis; Lysine degradation; Arginine and proline metabolism; Carbapenem biosynthesis; Histidine metabolism; Tyrosine metabolism; Phenylalanine metabolism; Chlorocyclohexane and chlorobenzene degradation; Benzoate degradation; Phenylalanine, tyrosine and tryptophan biosynthesis; Novobiocin biosynthesis; beta-Alanine metabolism; Taurine and hypotaurine metabolism; Selenocompound metabolism; Cyanoamino acid metabolism; D-Amino acid metabolism; Glutathione metabolism; Starch and sucrose metabolism; Other glycan degradation; Amino sugar and nucleotide sugar metabolism; Streptomycin biosynthesis; Polyketide sugar unit biosynthesis; Acarbose and validamycin biosynthesis; Lipopolysaccharide biosynthesis; O-Antigen nucleotide sugar biosynthesis; O-Antigen repeat unit biosynthesis; Exopolysaccharide biosynthesis; Peptidoglycan biosynthesis; Teichoic acid biosynthesis; Glycerolipid metabolism; Inositol phosphate metabolism; Glycerophospholipid metabolism; Sphingolipid metabolism; Pyruvate metabolism; Toluene degradation; Aminobenzoate degradation; Glyoxylate and dicarboxylate metabolism; Propanoate metabolism; Butanoate metabolism; C5-Branched dibasic acid metabolism; One carbon pool by folate; Methane metabolism; Carbon fixation by Calvin cycle; Other carbon fixation pathways; Thiamine metabolism; Riboflavin metabolism; Vitamin B6 metabolism; Nicotinate and nicotinamide metabolism; Pantothenate and CoA biosynthesis; Biotin metabolism; Lipoic acid metabolism; Folate biosynthesis; Porphyrin metabolism; Terpenoid backbone biosynthesis; Nitrogen metabolism; Sulfur metabolism; Degradation of flavonoids; Biosynthesis of various plant secondary metabolites
